Nitrogen metabolism in Salmonella enterica subsp enterica serovar Heidelberg str 41573
Subsystem of AGORA2 Salmonella enterica subsp enterica serovar Heidelberg str 41573, a genome-scale metabolic model of Salmonella enterica subsp enterica serovar Heidelberg str 41573, version 2.01. It holds 4 reactions and 4 genes.

1. NADH:hydroxylamine oxidoreductase (HAMNOR)
   H2O + NAD+ + Ammonium <=> 2 H+ + Hydroxylamine + NADH  (cytosol)
   Genes: SEEH1573_RS43205 or WP_000458785.1

2. nitric oxide dioxygenase (NODOx), EC 1.14.12.17
   NADH + 2 Nitric oxide + 2 O2 => H+ + NAD+ + 2 Nitrate  (cytosol)
   Genes: 1128959.3.950_88.peg

3. nitric oxide dioxygenase (NODOy), EC 1.14.12.17
   NADPH + 2 Nitric oxide + 2 O2 => H+ + NADP+ + 2 Nitrate  (cytosol)
   Genes: 1128959.3.950_88.peg

4. Ureidoglycolate hydrolase (UGLYCH), EC 3.5.3.19
   H2O + 2 H+ + (-)-Ureidoglycolate => CO2 + glyoxylate + 2 Ammonium  (cytosol)
   Genes: SEEH1573_RS39670